Organism: Neisseria flavescens SK114
Category: Metabolite Pathway / Metabolic
Propagated by homology from SMP0653543

Summary
The metabolism of 1-Acyl-sn-glycero-3-phosphoethanolamine compounds represents a tightly coordinated sequence of biosynthetic and degradative processes that connect lipid metabolism with central carbon pathways such as glycolysis. The pathway typically begins with the formation of glycerol 3-phosphate, generated through the NADPH-dependent reduction of dihydroxyacetone phosphate (DHAP) by glycerol-3-phosphate dehydrogenase, linking the lipid pathway to glycolytic intermediates. This glycerol 3-phosphate then serves as a foundational scaffold for phospholipid biosynthesis. In the first acylation step, glycerol-3-phosphate acyltransferase transfers an acyl group from a corresponding acyl-CoA (such as lauroyl-, myristoyl-, or palmitoyl-CoA) to the sn-1 position, producing a lysophosphatidic acid (LysoPA) species. A second acyl chain, typically unsaturated, is added at the sn-2 position by 1-acylglycerol-3-phosphate O-acyltransferase, forming a fully acylated phosphatidic acid (PA). This PA is then activated by CDP-diglyceride synthetase using cytidine triphosphate (CTP) to yield CDP-diacylglycerol (CDP-DG), a key intermediate in the biosynthesis of phospholipids. Through the action of phosphatidylserine synthase, L-serine is incorporated to form phosphatidylserine (PS), which is subsequently decarboxylated by phosphatidylserine decarboxylase to produce phosphatidylethanolamine (PE). This PE can then undergo N-acylation of its ethanolamine headgroup, catalyzed by phospholipase A1, which transfers an additional acyl group (often saturated) from an acyl-CoA to form 1-Acyl-sn-glycero-3-phosphoethanolamine (N-acyl-PE). At this point, the N-acyl-PE molecule may function as a membrane-associated signaling or structural lipid. However, it can also be routed back into central metabolism. Glycerophosphoryl diester phosphodiesterase hydrolyzes the compound to yield 1-acyl-sn-glycerol 3-phosphate, ethanolamine, and a proton. The liberated ethanolamine is further catabolized by ethanolamine ammonia-lyase, which converts it into acetaldehyde and ammonia. Acetaldehyde is then oxidized by acetaldehyde dehydrogenase in the presence of NAD⁺ and Coenzyme A to form acetyl-CoA, a core metabolic intermediate that feeds directly into the TCA cycle or glycolysis via the acetyl-CoA.

Pathway: 2-Acyl-sn-glycero-3-phosphoglycerol (N-C18:1) metabolism (SMP0695825)